Propanoate metabolism in Lacticaseibacillus casei
Subsystem of Lactobacillus casei strain Lc1542 (Tjmoutinho/Lactobacillus), a genome-scale metabolic model of Lacticaseibacillus casei. It holds 8 reactions and 11 genes.
The model file names no subsystems; reactions are grouped by the subsystem or pathway that their identifiers have in BiGG, VMH, KEGG or MetaCyc, so a group may be only a fragment of its pathway.

- Pyruvate + D-methylmalonyl-CoA ⇌ Oxaloacetate + Propionyl-CoA in the cytosol. (S)-2-Methyl-3-oxopropanoyl-CoA:pyruvate carboxyltransferase (EC 2.1.3.1), encoded by 1582__SBML_DOT0SBML_DOT__peg_._1863.
- Pyruvate + Malonyl-CoA ⇌ Acetyl-CoA + Oxaloacetate in the cytosol. Malonyl-CoA:pyruvate carboxytransferase (EC 2.1.3.1), encoded by 1582__SBML_DOT0SBML_DOT__peg_._1863.
- CoA + 2-Oxobutyrate ⇌ Formate + Propionyl-CoA in the cytosol. propanoyl-CoA:formate C-propanoyltransferase (EC 2.3.1.-, 2.3.1.54), encoded by 1582__SBML_DOT0SBML_DOT__peg_._1816.
- Phosphate + Propionyl-CoA ⇌ CoA + Propionyl phosphate in the cytosol. propanoyl-CoA:phosphate propanoyltransferase (EC 2.3.1.-, 2.3.1.222, 2.3.1.8), encoded by 1582__SBML_DOT0SBML_DOT__peg_._122.
- ATP + Propionate ⇌ ADP + Propionyl phosphate in the cytosol. ATP:propanoate phosphotransferase (EC 2.7.2.1, 2.7.2.15), encoded by 1582__SBML_DOT0SBML_DOT__peg_._2212 or 1582__SBML_DOT0SBML_DOT__peg_._541.
- NADP + CoA + 3-Oxopropanoate ⇌ NADPH + H+ + Malonyl-CoA in the cytosol. 3-oxopropanoate:NADP+ oxidoreductase (CoA-malonylating) (EC 1.2.1.-, 1.2.1.18, 1.2.1.75), encoded by 1582__SBML_DOT0SBML_DOT__peg_._491.
- H2O + D-methylmalonyl-CoA ⇌ CoA + H+ + Methylmalonate in the cytosol. (S)-Methylmalonyl-CoA hydrolase (EC 3.1.2.17), encoded by 1582__SBML_DOT0SBML_DOT__peg_._1664.
- NAD + 2-Hydroxybutyrate ⇌ NADH + H+ + 2-Oxobutyrate in the cytosol. 2-Hydroxybutyrate:NAD+ oxidoreductase (EC 1.1.1.27), encoded by 1582__SBML_DOT0SBML_DOT__peg_._1546 or 1582__SBML_DOT0SBML_DOT__peg_._2924 or 1582__SBML_DOT0SBML_DOT__peg_._2983 or 1582__SBML_DOT0SBML_DOT__peg_._424.

Genes: 1582__SBML_DOT0SBML_DOT__peg_._1863, 1582__SBML_DOT0SBML_DOT__peg_._1816, 1582__SBML_DOT0SBML_DOT__peg_._491, 1582__SBML_DOT0SBML_DOT__peg_._122, 1582__SBML_DOT0SBML_DOT__peg_._2212, 1582__SBML_DOT0SBML_DOT__peg_._541, 1582__SBML_DOT0SBML_DOT__peg_._1664, 1582__SBML_DOT0SBML_DOT__peg_._1546, 1582__SBML_DOT0SBML_DOT__peg_._2924, 1582__SBML_DOT0SBML_DOT__peg_._2983, 1582__SBML_DOT0SBML_DOT__peg_._424